Organism: Saccharomyces cerevisiae
Category: Metabolite Pathway / Metabolic

Description:
The biosynthesis of cardiolipin (CL) begins in the endoplasmic reticulum. Glycerone phosphate interacts with an NADPH resulting in the release of NADP and glycerol 3-phosphate. Glycerol 3-phosphate reacts with glycerol-3-phosphate O-acyltransferase resulting in the release of 1-acyl-sn-glycerol 3-phosphate (lysophosphatidic acid or LysoPA). The resulting compound reacts with an acyl-CoA via lysophosphatidate acyltransferase, resulting in the release of a phosphatidic acid (PA or 1,2-diacyl-sn-glycerol 3-phosphate). Phosphatidic acid is transported to the mitochondrial outer membrane. Once in, it gets transported into the mitochondrial inner membrane. The phosphatidic acid reacts with cytidine triphosphate through a phosphatidate cytidyltransferase resulting in the release of a CDP-diacylglycerol (CDP-DG). The resulting compound reacts with a glycerol 3-phosphate through a CDP-diacylglycerol-glycerol-3-phosphate 3-phosphatidyltransferase resulting in the release of cytidine monophosphate and phosphatidylglycerophosphate (PGP). PGP reacts with phosphatidylglycerophosphatase GEP4 resulting in the release of phosphatidylglycerol (PG). PG reacts with a CDP-DG through a cardiolipin synthase resulting in the release of CL and cytidine monophosphate. Cardiolipin remodelling begins with the removal of an acyl chain to form 1-monolysocardiolipin (1-MLCL) via the lipase Cld1p. This is followed by the enzyme Taz1p transferring an acyl chain from a phospholipid (e.g. phosphatidylcholine) to reform cardiolipin.

Proteins:
Glycerol-3-phosphate O-acyltransferase 2 (GPT2, P36148); Glycerol-3-phosphate O-acyltransferase 1 (SCT1, P32784); acyl-CoA:lyso-phospholipid acyltransferase (ALE1, Q08548); Probable 1-acyl-sn-glycerol-3-phosphate acyltransferase (SLC1, P33333); Lipase 4 (TGL4, P36165); Lysophosphatidic acid:oleoyl-CoA acyltransferase 1 (LOA1, Q06508); Lipase 5 (TGL5, Q12043); CDP-diacylglycerol--glycerol-3-phosphate 3-phosphatidyltransferase (PGS1, P25578); Phosphatidate cytidylyltransferase, mitochondrial (TAM41, P53230); Phosphatidylglycerophosphatase GEP4, mitochondrial (GEP4, P38812); Protein UPS1, mitochondrial (UPS1, Q05776); Mitochondrial distribution and morphology protein 34 (MDM34, P53083); Phosphatidate cytidylyltransferase (CDS1, P38221); Mitochondrial distribution and morphology protein 35 (MDM35, O60200); Maintenance of mitochondrial morphology protein 1 (MMM1, P41800); Mitochondrial distribution and morphology protein 10 (MDM10, P18409); Mitochondrial distribution and morphology protein 12 (MDM12, Q92328); Cardiolipin synthase (CMP-forming) (CRD1, Q07560); lipase Cldp1 (CENPK1137D_3078, N1P9W4); transacylase Taz1p (CENPK1137D_1833, N1NWI7)

Metabolites:
(2E)-Hexadecenoyl-CoA; 1-MLCL(0:0/16:0/16:0/16:0); 1-palmitoylglycerol 3-phosphate; 2-MLCL(16:0/16:0/16:0/0:0); CDP-DG(10:0/18:1(9Z)); CDP-DG(22:1(9Z)/22:1(9Z)); CL(10:0/18:1(9Z)/22:1(9Z)/22:1(9Z)); Coenzyme A; Cytidine monophosphate; Cytidine triphosphate; Glycerol 3-phosphate; Glycerone phosphate; Hydrogen Ion; NADP; NADPH; PA(10:0/18:1(9Z)); PG(16:0/16:0); PGP(16:0/16:0); Palmityl-CoA; Phosphate; Pyrophosphate; Water

Steps:
1. Hydrogen Ion + Glycerone phosphate + NADPH => NADP + Glycerol 3-phosphate
2. (2E)-Hexadecenoyl-CoA + Glycerol 3-phosphate => Coenzyme A + 1-palmitoylglycerol 3-phosphate; catalyst: Glycerol-3-phosphate O-acyltransferase (GPT2, SCT1)
3. Palmityl-CoA + 1-palmitoylglycerol 3-phosphate => Coenzyme A + PA(10:0/18:1(9Z)); catalyst: oleoyl-CoA: lysophosphatidate acyltransferase (LOA1, ALE1, TGL4, SLC1, TGL5)
4. Transport: PA(10:0/18:1(9Z)) [Mitochondrial Outer Membrane] => PA(10:0/18:1(9Z)) [Inner Membrane]; transporter: Ups1/Mdm35p heterodimer (UPS1, MDM35)
5. Transport: PA(10:0/18:1(9Z)) [Endoplasmic Reticulum] => PA(10:0/18:1(9Z)) [Mitochondrial Outer Membrane]; transporter: ERMES COMPLEX (MMM1, MDM12, MDM10, MDM34)
6. Cytidine triphosphate + Hydrogen Ion + PA(10:0/18:1(9Z)) => CDP-DG(10:0/18:1(9Z)) + Pyrophosphate; catalyst: Phosphatidate cytidylyltransferase (CDS1, TAM41); EC 2.7.7.41
7. CDP-DG(10:0/18:1(9Z)) + Glycerol 3-phosphate => Cytidine monophosphate + PGP(16:0/16:0) + Hydrogen Ion; catalyst: CDP-diacylglycerol--glycerol-3-phosphate 3-phosphatidyltransferase (PGS1); EC 2.7.8.5
8. Water + PGP(16:0/16:0) => PG(16:0/16:0) + Phosphate; catalyst: Phosphatidylglycerophosphatase GEP4, mitochondrial (GEP4); EC 3.1.3.27
9. PG(16:0/16:0) + CDP-DG(22:1(9Z)/22:1(9Z)) => Cytidine monophosphate + Hydrogen Ion + CL(10:0/18:1(9Z)/22:1(9Z)/22:1(9Z)); catalyst: Cardiolipin synthase (CMP-forming) (CRD1); EC 2.7.8.41
10. CL(10:0/18:1(9Z)/22:1(9Z)/22:1(9Z)) => CL(10:0/18:1(9Z)/22:1(9Z)/22:1(9Z)) (the change is not specified)
11. CL(10:0/18:1(9Z)/22:1(9Z)/22:1(9Z)) => 1-MLCL(0:0/16:0/16:0/16:0); catalyst: lipase Cldp1 (CENPK1137D_3078)
12. 1-MLCL(0:0/16:0/16:0/16:0) => 2-MLCL(16:0/16:0/16:0/0:0)
13. 2-MLCL(16:0/16:0/16:0/0:0) => 2-MLCL(16:0/16:0/16:0/0:0) (the change is not specified)
14. 2-MLCL(16:0/16:0/16:0/0:0) => CL(10:0/18:1(9Z)/22:1(9Z)/22:1(9Z)); catalyst: transacylase Taz1p (CENPK1137D_1833)

References:
PMID 8196651, PMID 7961476, PMID 15210723, PMID 7476212, PMID 8789261, PMID 9169874, PMID 11544256, PMID 8196765, PMID 24374639, PMID 7608137, PMID 1332308, PMID 8972579, PMID 8203164

Pathway: Cardiolipin Biosynthesis CL(10:0/18:1(9Z)/22:1(9Z)/22:1(9Z)) (SMP0005011, PW005809)